One subsystem of Gut microbiome atlas model msp_1052, a genome-scale metabolic model of Bacteroidales bacterium 52 46 (metagenomic species pangenome msp_1052): 20 reactions.
The model file names no subsystems; reactions are grouped by the subsystem or pathway that their identifiers have in BiGG, VMH, KEGG or MetaCyc, so a group may be only a fragment of its pathway.

1. L-Arginine carboxy-lyase, EC 4.1.1.19
   L-Arginine + H+ => CO2 + Agmatine  (cytosol)

2. Agmatine amidinohydrolase, EC 3.5.3.11
   H2O + Agmatine => Urea + Putrescine  (cytosol)

3. Acetyl-CoA:alkane-alpha,omega-diamine N-acetyltransferase, EC 2.3.1.57
   Acetyl-CoA + Putrescine => CoA + H+ + N-Acetylputrescine  (cytosol)

4. putrescine:2-oxoglutarate aminotransferase, EC 2.6.1.29, 2.6.1.82
   2-Oxoglutarate + Putrescine <=> L-Glutamate + 4-Aminobutanal  (cytosol)

5. ATP:L-glutamate 5-phosphotransferase, EC 2.7.2.11
   ATP + L-Glutamate + H+ <=> ADP + L-Glutamyl 5-phosphate  (cytosol)

6. L-Glutamate-5-semialdehyde:NADP+ 5-oxidoreductase (phosphorylationg), EC 1.2.1.41
   NADP + Phosphate + L-Glutamate5-semialdehyde <=> NADPH + L-Glutamyl 5-phosphate  (cytosol)

7. Acetyl-CoA:L-glutamate N-acetyltransferase, EC 2.3.1.1
   Acetyl-CoA + L-Glutamate => CoA + H+ + N-Acetyl-L-glutamate  (cytosol)

8. N2-Acetyl-L-ornithine:L-glutamate N-acetyltransferase, EC 2.3.1.35
   L-Glutamate + N-Acetylornithine <=> Ornithine + N-Acetyl-L-glutamate  (cytosol)

9. Carbamoyl-phosphate:L-ornithine carbamoyltransferase, EC 2.1.3.3
   Ornithine + Carbamoylphosphate => Phosphate + 2 H+ + Citrulline  (cytosol)

10. ATP:N-acetyl-L-glutamate 5-phosphotransferase, EC 2.7.2.8
   ATP + H+ + N-Acetyl-L-glutamate <=> ADP + n-acetylglutamyl-phosphate  (cytosol)

11. N-Acetyl-L-glutamate-5-semialdehyde:NADP+ 5-oxidoreductase, EC 1.2.1.38
   NADP + Phosphate + 2-Acetamido-5-oxopentanoate <=> NADPH + n-acetylglutamyl-phosphate  (cytosol)

12. N2-Acetyl-L-ornithine:2-oxoglutarate aminotransferase, EC 2.6.1.11
   2-Oxoglutarate + N-Acetylornithine <=> L-Glutamate + 2-Acetamido-5-oxopentanoate  (cytosol)

13. Agmatine iminohydrolase, EC 3.5.3.12
   H2O + Agmatine => NH3 + N-Carbamoylputrescine  (cytosol)

14. L-Proline:NAD+ 5-oxidoreductase, EC 1.5.1.2
   NAD + L-Proline <=> NADH + H+ + 1-Pyrroline-5-carboxylate  (cytosol)

15. L-Proline:NADP+ 5-oxidoreductase, EC 1.5.1.2
   NADP + L-Proline <=> NADPH + H+ + 1-Pyrroline-5-carboxylate  (cytosol)

16. 5-Aminopentanoate:lipoate oxidoreductase (cyclizing), EC 1.4.1.12, 1.21.4.1
   H+ + D-Proline + Dihydrolipoate => 5-Aminopentanoate + Lipoate  (cytosol)

17. trans-4-Hydroxy-L-proline:NAD+ 5-oxidoreductase, EC 1.5.1.2, 1.5.1.12
   NAD + trans-4-Hydroxy-L-proline <=> NADH + H+ + 3-Hydroxy-L-1-pyrroline-5-carboxylate  (cytosol)

18. trans-4-Hydroxy-L-proline:NADP+ 5-oxidoreductase, EC 1.5.1.2, 1.5.1.12
   NADP + trans-4-Hydroxy-L-proline <=> NADPH + H+ + 3-Hydroxy-L-1-pyrroline-5-carboxylate  (cytosol)

19. carbamoyl-phosphate:N2-acetyl-L-ornithine carbamoyltransferase, EC 2.1.3.9
   Carbamoylphosphate + N-Acetylornithine => Phosphate + 2 H+ + N-Acetyl-L-citrulline  (cytosol)

20. carbamoyl-phosphate:N2-succinyl-L-ornithine carbamoyltransferase, EC 2.1.3.11
   Carbamoylphosphate + N2-Succinyl-L-ornithine <=> Phosphate + N-Succinyl-L-citrulline  (cytosol)

Subsystem: Arginine and proline metabolism